SRR22360846_bin.1 (ParkinsonLab/Chicken_microbiome): GDP-mannose biosynthesis
Organism: an organism or community that the file does not name
5 reactions and 2 genes.

- D-glucose-6-phosphate <-> D-fructose-6-phosphate in the cytosol. D-glucose-6-phosphate aldose-ketose-isomerase (EC 5.3.1.9), encoded by k141_12573_76096_75053.
- beta-D-Glucose 6-phosphate <-> D-fructose-6-phosphate in the cytosol. beta-D-Glucose 6-phosphate ketol-isomerase (EC 5.3.1.9), encoded by k141_12573_76096_75053.
- D-mannose-6-phosphate <-> D-Mannose1-phosphate in the cytosol. D-Mannose 6-phosphate 1,6-phosphomutase (EC 5.4.2.8, 2.7.5.7), encoded by k141_14687_9974_11350.
- D-glucose-6-phosphate <-> beta-D-Glucose 6-phosphate in the cytosol. alpha-D-Glucose 6-phosphate ketol-isomerase (EC 5.3.1.9), encoded by k141_12573_76096_75053.
- 6-O-phosphonato-alpha-D-glucopyranose <-> 6-O-phosphonato-beta-D-fructofuranose in the cytosol. alpha-D-Glucose 6-phosphate ketol-isomerase (EC 5.3.1.9), encoded by k141_12573_76096_75053.

Genes: k141_12573_76096_75053, k141_14687_9974_11350